One subsystem of 1155766.14 (emmamglass/PATHGENN), a genome-scale metabolic model of Enterococcus faecium Aus0004: 70 reactions and 56 genes.
The model file names no subsystems; reactions are grouped by the subsystem or pathway that their identifiers have in BiGG, VMH, KEGG or MetaCyc, so a group may be only a fragment of its pathway.
Gene identifiers with a prefix, such as aru:ASPU41_07755, appear to be sequence matches in KEGG and can belong to other species.

reaction | equation | compartment | EC | gene rule | PMID
(Z)-3-ureidoacrylate-peracid amidohydrolase | (2Z)-3-(carbamoylamino)prop-2-eneperoxoic acid + H2O <=> (2Z)-3-aminoprop-2-eneperoxoic acid + Carbamate + H+ | cytosol | 3.5.1.-, 3.5.1.110 | aru:ASPU41_07755 | -
Ureidoacrylate Amidohydrolase | (2Z)-3-(carbamoylamino)prop-2-enoate + H2O => (2Z)-3-aminoprop-2-enoate + H+ + Carbamate | cytosol | 3.5.1.110 | aru:ASPU41_07755 | -
CARBPSYN-RXN | H2O + 2 ATP + L-Glutamine + H2CO3 => 2 ADP + Phosphate + L-Glutamate + 2 H+ + Carbamoylphosphate | cytosol | 6.3.5.5 | efc:EFAU004_00966 or nfn:NFRAN_0026 or haxi:HAALTHF_04080n or efc:EFAU004_00967 | -
ASPCARBTRANS-RXN | L-Aspartate + Carbamoylphosphate => N-Carbamoyl-L-aspartate + Phosphate + H+ | cytosol | 2.1.3.2 | efc:EFAU004_00969 | -
Dihydroorotase | H+ + N-Carbamoyl-L-aspartate <=> H2O + S-Dihydroorotate | cytosol | 3.5.2.3 | efc:EFAU004_00968 | -
Dihydroorotate Dehydrogenase (Ambiguous) | O2 + S-Dihydroorotate => H2O2 + Orotate | cytosol | 1.3.3.1, 1.3.98.1 | efc:EFAU004_00893 | -
(S)-Dihydroorotate:Nad+ Oxidoreductase | NAD + S-Dihydroorotate <=> NADH + H+ + Orotate | cytosol | 1.3.1.14, 1.3.3.2 | tsu:Tresu_2513 or metc:MTCT_1105 or mwo:MWSIV6_1605 or efc:EFAU004_00964 | -
OPRT | Orotidylic acid + PPi + H+ <=> PRPP + Orotate | cytosol | 2.4.2.10 | efc:EFAU004_00962 | -
UMP diphosphorylase | Uracil + PRPP => PPi + H+ + UMP | cytosol | 2.4.2.9 | efc:EFAU004_00971 or efc:EFAU004_02297 | -
Rxnqt-4150 | H2O + UMP => Phosphate + Uridine | cytosol | 3.1.3.5 | nmk:CHR53_23625 or bmet:BMMGA3_14325 or pste:PSTEL_07250 | -
Cytidine Deaminase | Cytidine + H2O + H+ <=> Uridine + NH3 | cytosol | 3.5.4.5 | dau:Daud_2046 or sagp:V193_04415 or efc:EFAU004_00079 | -
ITP:uridine 5'-phosphotransferase | ITP + Uridine <=> IDP + H+ + UMP | cytosol | 2.7.1.48 | efc:EFAU004_00209 | -
ITP:cytidine 5'-phosphotransferase | ITP + Cytidine <=> CMP + H+ + IDP | cytosol | 2.7.1.48 | efc:EFAU004_00209 | -
dUTP:uridine 5'-phosphotransferase | Uridine + dUTP <=> H+ + UMP + dUDP | cytosol | 2.7.1.48 | efc:EFAU004_00209 | -
dGTP:uridine 5'-phosphotransferase | dGTP + Uridine <=> H+ + UMP + dGDP | cytosol | 2.7.1.48 | efc:EFAU004_00209 | -
GTP:uridine 5'-phosphotransferase | GTP + Uridine <=> GDP + H+ + UMP | cytosol | 2.7.1.48 | efc:EFAU004_00209 | -
UTP:uridine 5'-phosphotransferase | UTP + Uridine <=> UDP + H+ + UMP | cytosol | 2.7.1.48 | efc:EFAU004_00209 | -
dCTP:uridine 5'-phosphotransferase | Uridine + dCTP <=> H+ + UMP + dCDP | cytosol | 2.7.1.48 | efc:EFAU004_00209 | -
dTTP:uridine 5'-phosphotransferase | Uridine + TTP <=> H+ + UMP + dTDP | cytosol | 2.7.1.48 | efc:EFAU004_00209 | -
ATP:uridine 5'-phosphotransferase | ATP + Uridine <=> ADP + H+ + UMP | cytosol | 2.7.1.48 | efc:EFAU004_00209 | -
dATP:uridine 5'-phosphotransferase | dATP + Uridine <=> H+ + UMP + dADP | cytosol | 2.7.1.48 | efc:EFAU004_00209 | -
Ump Kinase | ATP + H+ + UMP <=> ADP + UDP | cytosol | 2.7.4.14, 2.7.4.22, 2.7.4.4 | efc:EFAU004_01208 or efc:EFAU004_01726 | -
dATP:cytidine 5'-phosphotransferase | dATP + Cytidine <=> CMP + H+ + dADP | cytosol | 2.7.1.48 | efc:EFAU004_00209 | -
Thymidylate Kinase | ATP + H+ + dTMP <=> dTDP + ADP | cytosol | 2.7.4.12, 2.7.4.13, 2.7.4.9 | ace:Acel_1971 or efc:EFAU004_00713 | -
dTTP:cytidine 5'-phosphotransferase | TTP + Cytidine <=> CMP + H+ + dTDP | cytosol | 2.7.1.48 | efc:EFAU004_00209 | -
Dtdp Phosphotransferase | ATP + dTDP <=> ADP + TTP | cytosol | 2.7.4.6 | efc:EFAU004_00616 | -
dCTP:cytidine 5'-phosphotransferase | dCTP + Cytidine <=> dCDP + CMP + H+ | cytosol | 2.7.1.48 | efc:EFAU004_00209 | -
2'-Deoxycytidine diphosphate:oxidized-thioredoxin 2'-oxidoreductase | CDP + trdrd <=> H2O + dCDP + trdox | cytosol | 1.17.4.1 | efc:EFAU004_02440 or efc:EFAU004_02441 or jpo:G7058_09485 or abi:Aboo_1160 | -
Cytidylate Kinase | ATP + H+ + dCMP <=> ADP + dCDP | cytosol | 2.7.4.14, 2.7.4.25 | efc:EFAU004_01208 | -
Dcdp Phosphotransferase | ATP + dCDP <=> ADP + dCTP | cytosol | 2.7.4.6 | efc:EFAU004_00616 | -
dCTP nucleotidohydrolase | dCTP + H2O => PPi + 2 H+ + dCMP | cytosol | 3.6.1.12, 3.6.1.65, 3.6.1.9 | msx:AU14_02600 | -
Dcmp Aminohydrolase | dCMP + H2O + H+ <=> NH3 + dUMP | cytosol | 3.5.4.12 | efc:EFAU004_01074 | -
5'-Nucleotidase (Dump) | H2O + dUMP => Phosphate + Deoxyuridine | cytosol | 3.1.3.5 | nmk:CHR53_23625 or bmet:BMMGA3_14325 or pste:PSTEL_07250 or marj:MARI_26670 | -
Deoxycytidine aminohydrolase | Deoxycytidine + H2O + H+ <=> Deoxyuridine + NH3 | cytosol | 3.5.4.14, 3.5.4.5 | dau:Daud_2046 or sagp:V193_04415 or efc:EFAU004_00079 | -
deoxyuridine:orthophosphate 2-deoxy-D-ribosyltransferase | Phosphate + Deoxyuridine <=> Uracil + deoxyribose-1-phosphate | cytosol | 2.4.2.1, 2.4.2.23, 2.4.2.3 | efc:EFAU004_00086 or efc:EFAU004_00085 or efc:EFAU004_00077 | -
Uridine:Phosphate Alpha-D-Ribosyltransferase | Phosphate + Uridine <=> Uracil + Ribose 1-phosphate | cytosol | 2.4.2.2, 2.4.2.3 | efc:EFAU004_00077 | -
Cytidine:orthophosphate alpha-D-ribosyltransferase | Cytosine + Ribose 1-phosphate => Phosphate + Cytidine | cytosol | 2.4.2.2 | efc:EFAU004_00077 | -
UTP:cytidine 5'-phosphotransferase | UTP + Cytidine <=> UDP + CMP + H+ | cytosol | 2.7.1.48 | efc:EFAU004_00209 | -
dUTP:cytidine 5'-phosphotransferase | dUTP + Cytidine <=> CMP + H+ + dUDP | cytosol | 2.7.1.48 | efc:EFAU004_00209 | -
ATP:dUMP phosphotransferase | ATP + H+ + dUMP <=> dUDP + ADP | cytosol | 2.7.4.4, 2.7.4.9 | ace:Acel_1971 or efc:EFAU004_00713 | -
2'-Deoxyuridine 5'-diphosphate:oxidized-thioredoxin | UDP + trdrd <=> H2O + dUDP + trdox | cytosol | 1.17.4.1 | efc:EFAU004_02440 or efc:EFAU004_02441 or jpo:G7058_09485 or abi:Aboo_1160 | -
Dudp Phosphotransferase | ATP + dUDP <=> ADP + dUTP | cytosol | 2.7.4.6 | efc:EFAU004_00616 | -
Dutp Pyrophosphatase | dUTP + H2O => dUMP + PPi + 2 H+ | cytosol | 3.6.1.19, 3.6.1.23 | ntr:B0W44_04475 or hadh:FRZ61_49710 or gct:GC56T3_0826 or htq:FRZ44_51300 or efc:EFAU004_02660 | -
ATP:deoxyuridine 5'-phosphotransferase | ATP + Deoxyuridine <=> ADP + H+ + dUMP | cytosol | 2.7.1.21 | efc:EFAU004_02304 | -
5,10-Methylenetetrahydrofolate:dUMP C-methyltransferase | 5-10-Methylenetetrahydrofolate + dUMP => dTMP + Dihydrofolate | cytosol | 2.1.1.45 | efc:EFAU004_01194 | -
5'-nucleotidase (dTMP) | dTMP + H2O => Thymidine + Phosphate | cytosol | 3.1.3.35, 3.1.3.5 | nmk:CHR53_23625 or bmet:BMMGA3_14325 or pste:PSTEL_07250 or marj:MARI_26670 | -
Thymidine:Phosphate Deoxy-Alpha-D-Ribosyltransferase | Phosphate + Thymidine <=> Thymine + deoxyribose-1-phosphate | cytosol | 2.4.2.2, 2.4.2.4 | efc:EFAU004_00077 | -
5-Methylcytosine aminohydrolase | 5-Methylcytosine + H2O + H+ <=> Thymine + NH3 | cytosol | 3.5.4.1 | sfa:Sfla_2548 | -
ATP:thymidine 5'-phosphotransferase | Thymidine + ATP <=> dTMP + ADP + H+ | cytosol | 2.7.1.21 | efc:EFAU004_02304 | -
Thioredoxin Reductase (Nadph) | NADPH + H+ + trdox <=> NADP + trdrd | cytosol | 1.6.4.5, 1.8.1.9 | sphz:E3D81_00260 or emt:CPZ25_015905 or tum:CBW65_01530 or efc:EFAU004_02003 or taci:TDSAC_0959 or tfa:BW733_11380 or ncb:C0V82_10055 | -
dGTP:cytidine 5'-phosphotransferase | dGTP + Cytidine <=> CMP + H+ + dGDP | cytosol | 2.7.1.48 | efc:EFAU004_00209 | -
ATP:cytidine 5'-phosphotransferase | ATP + Cytidine <=> ADP + CMP + H+ | cytosol | 2.7.1.-, 2.7.1.213, 2.7.1.48 | efc:EFAU004_00209 | -
GTP:cytidine 5'-phosphotransferase | GTP + Cytidine <=> GDP + CMP + H+ | cytosol | 2.7.1.-, 2.7.1.48 | efc:EFAU004_00209 | -
5'-Nucleotidase (Dcmp) | H2O + dCMP => Phosphate + Deoxycytidine | cytosol | 3.1.3.-, 3.1.3.5 | nmk:CHR53_23625 or bmet:BMMGA3_14325 or pste:PSTEL_07250 or marj:MARI_26670 | -
dCDP nucleotidohydrolase | H2O + dCDP => Phosphate + 2 H+ + dCMP | cytosol | 3.6.1.12, 3.6.1.6 | msx:AU14_02600 | -
2',3'-Cyclic UMP 3'-nucleotidohydrolase | 2',3'-Cyclic UMP + H2O <=> 3'-UMP + H+ | cytosol | 3.1.4.16 | nmk:CHR53_23625 | -
3'-nucleotidase (3'-UMP) | H2O + 3'-UMP => Phosphate + Uridine | cytosol | 3.1.3.6 | nmk:CHR53_23625 | -
Cytidine-5'-Monophosphate Phosphohydrolase | CMP + H2O => Phosphate + Cytidine | cytosol | 3.1.3.5, 3.1.3.91 | nmk:CHR53_23625 or bmet:BMMGA3_14325 or pste:PSTEL_07250 | -
2',3'-Cyclic CMP 3'-nucleotidohydrolase | 2',3'-Cyclic CMP + H2O <=> 3'-CMP + H+ | cytosol | 3.1.4.16 | nmk:CHR53_23625 | -
3'-nucleotidase (3'-cMP) | H2O + 3'-CMP => Phosphate + Cytidine | cytosol | 3.1.3.6 | nmk:CHR53_23625 | -
Cytidylate Kinase | ATP + CMP + H+ <=> ADP + CDP | cytosol | 2.7.4.14, 2.7.4.25 | efc:EFAU004_01208 | -
ATP:CDP phosphotransferase | ATP + CDP <=> ADP + CTP | cytosol | 2.7.4.6 | efc:EFAU004_00616 | -
3-Hydroxypropionate:Nadp+ Oxidoreductase | Hydracrylic acid + NADP <=> 3-Oxopropanoate + NADPH + H+ | cytosol | 1.1.1.-, 1.1.1.298 | lfa:LFA_0296 | -
ATP:UDP phosphotransferase | ATP + UDP <=> ADP + UTP | cytosol | 2.7.4.6 | efc:EFAU004_00616 | -
CTP synthase | H2O + ATP + L-Glutamine + UTP => ADP + Phosphate + L-Glutamate + CTP + 2 H+ | cytosol | 6.3.4.2 | efc:EFAU004_00694 | -
Utp:Ammonia Ligase (Adp-Forming) | ATP + NH3 + UTP => ADP + Phosphate + CTP + 2 H+ | cytosol | 6.3.4.2 | efc:EFAU004_00694 | -
Atp:2'-Deoxy-5-Hydroxymethylcytidine-5'-Diphosphate Phosphotransferase | 2'-Deoxy-5-hydroxymethylcytidine-5'-diphosphate + ATP <=> 2'-Deoxy-5-hydroxymethylcytidine-5'-triphosphate + ADP | cytosol | 2.7.4.6 | efc:EFAU004_00616 | -
ODCase | H+ + Orotidylic acid => CO2 + UMP | cytosol | 4.1.1.23 | efc:EFAU004_00963 | -
Cytidine-5'-Monophosphate Phosphoribohydrolase | H2O + CMP <=> Cytosine + alpha-D-Ribose 5-phosphate | cytosol | 3.2.2.10 | pfz:AV641_14190 | -
Cytosine aminohydrolase | H2O + H+ + Cytosine => NH3 + Uracil | cytosol | 3.5.4.1 | sfa:Sfla_2548 | -

Subsystem: Pyrimidine metabolism